Pathway: Porphyrin metabolism - Psychrobacter sp. AntiMn-1
KEGG pathway psya00860
Organism: Psychrobacter sp. AntiMn-1 (Prokaryotes > Bacteria > other Gammaproteobacteria > Psychrobacter)
Genes are placed on KEGG's reference pathway by orthology. The organism may not use every step.
Class: Metabolism > Metabolism of cofactors and vitamins

Heme biosynthesis, plants and bacteria, glutamate => heme (module M00121, partly present):
(1) L-Glutamate => L-Glutamyl-tRNA(Glu). tRNA(Glu) + L-Glutamate + ATP <=> L-Glutamyl-tRNA(Glu) + Diphosphate + AMP (R05578, EC 6.1.1.17). Catalysed by glutamyl-tRNA synthetase: AOT82_1943.
(2) L-Glutamyl-tRNA(Glu) => (S)-4-Amino-5-oxopentanoate. L-Glutamyl-tRNA(Glu) + NADPH + H+ <=> (S)-4-Amino-5-oxopentanoate + tRNA(Glu) + NADP+ (R04109, EC 1.2.1.70). Catalysed by glutamyl-tRNA reductase: AOT82_1592.
(3) (S)-4-Amino-5-oxopentanoate => 5-Aminolevulinate. 5-Aminolevulinate <=> (S)-4-Amino-5-oxopentanoate (R02272, EC 5.4.3.8). Catalysed by glutamate-1-semialdehyde 2,1-aminomutase: AOT82_1612.
(4) 5-Aminolevulinate => Porphobilinogen. 2 5-Aminolevulinate <=> Porphobilinogen + 2 H2O (R00036, EC 4.2.1.24). Catalysed by porphobilinogen synthase: AOT82_962.
(5) Porphobilinogen => Hydroxymethylbilane. 4 Porphobilinogen + H2O <=> Hydroxymethylbilane + 4 Ammonia (R00084, EC 2.5.1.61). Catalysed by hydroxymethylbilane synthase: AOT82_1698.
(6) Hydroxymethylbilane => Uroporphyrinogen III. Reaction R03165. No gene is listed for this step.
(7) Uroporphyrinogen III => Coproporphyrinogen III. Uroporphyrinogen III <=> Coproporphyrinogen III + 4 CO2 (R03197, EC 4.1.1.37). Catalysed by uroporphyrinogen decarboxylase: AOT82_2734.
(8) Coproporphyrinogen III => Protoporphyrinogen IX. Coproporphyrinogen III + Oxygen <=> Protoporphyrinogen IX + 2 CO2 + 2 H2O (R03220, EC 1.3.3.3). Catalysed by coproporphyrinogen III oxidase: AOT82_1519. Alternatively: Coproporphyrinogen III + 2 S-Adenosyl-L-methionine <=> Protoporphyrinogen IX + 2 CO2 + 2 L-Methionine + 2 5'-Deoxyadenosine (R06895, EC 1.3.98.3). Catalysed by oxygen-independent coproporphyrinogen III oxidase: AOT82_1849.
(9) Protoporphyrinogen IX => Protoporphyrin. Protoporphyrinogen IX + 3 Acceptor <=> Protoporphyrin + 3 Reduced acceptor (R12605, EC 1.3.99.-). Catalysed by protoporphyrinogen IX oxidase: AOT82_2216.
(10) Protoporphyrin => Heme. Protoporphyrin + Fe2+ <=> Heme + 2 H+ (R00310, EC 4.98.1.1). Catalysed by protoporphyrin/coproporphyrin ferrochelatase: AOT82_1328.

Siroheme biosynthesis, glutamyl-tRNA => siroheme (module M00846, partly present):
(1) L-Glutamyl-tRNA(Glu) => (S)-4-Amino-5-oxopentanoate. Reaction R04109 (AOT82_1592), as in step 2 of module M00121.
(2) (S)-4-Amino-5-oxopentanoate => 5-Aminolevulinate. Reaction R02272 (AOT82_1612), as in step 3 of module M00121.
(3) 5-Aminolevulinate => Porphobilinogen. Reaction R00036 (AOT82_962), as in step 4 of module M00121.
(4) Porphobilinogen => Hydroxymethylbilane. Reaction R00084 (AOT82_1698), as in step 5 of module M00121.
(5) Hydroxymethylbilane => Uroporphyrinogen III. Reaction R03165. No gene is listed for this step.
(6) Uroporphyrinogen III => Precorrin 2. 2 S-Adenosyl-L-methionine + Uroporphyrinogen III <=> 2 S-Adenosyl-L-homocysteine + Precorrin 2 (R03194, EC 2.1.1.107). Catalysed by uroporphyrin-III C-methyltransferase / precorrin-2 dehydrogenase / sirohydrochlorin ferrochelatase: AOT82_449; uroporphyrin-III C-methyltransferase: AOT82_990.
(7) Precorrin 2 => Sirohydrochlorin. Precorrin 2 + NAD+ <=> Sirohydrochlorin + NADH + H+ (R03947, EC 1.3.1.76). Catalysed by uroporphyrin-III C-methyltransferase / precorrin-2 dehydrogenase / sirohydrochlorin ferrochelatase: AOT82_449.
(8) Sirohydrochlorin => Siroheme. Siroheme + 2 H+ <=> Fe2+ + Sirohydrochlorin (R02864, EC 4.99.1.4). Catalysed by uroporphyrin-III C-methyltransferase / precorrin-2 dehydrogenase / sirohydrochlorin ferrochelatase: AOT82_449.

Further reactions:
  Cob(II)yrinate a,c diamide => Adenosyl cobyrinate a,c diamide. 2 ATP + 2 Cob(II)yrinate a,c diamide + [Reduced NADPH---hemoprotein reductase] <=> 2 Triphosphate + 2 Adenosyl cobyrinate a,c diamide + [Oxidized NADPH---hemoprotein reductase] (R12184, EC 2.5.1.17). Catalysed by cob(I)alamin adenosyltransferase: AOT82_616.
  Coproporphyrin III => Fe-coproporphyrin III. Fe-coproporphyrin III + 2 H+ <=> Coproporphyrin III + Fe2+ (R11329, EC 4.99.1.9). Catalysed by protoporphyrin/coproporphyrin ferrochelatase: AOT82_1328.
  Cob(I)yrinate a,c diamide => Adenosyl cobyrinate a,c diamide. Cob(I)yrinate a,c diamide + ATP <=> Adenosyl cobyrinate a,c diamide + Triphosphate (R05220, EC 2.5.1.17). Catalysed by cob(I)alamin adenosyltransferase: AOT82_616.
  Uroporphyrinogen I => Coproporphyrinogen I. Uroporphyrinogen I <=> Coproporphyrinogen I + 4 CO2 (R04972, EC 4.1.1.37). Catalysed by uroporphyrinogen decarboxylase: AOT82_2734.
  Fe2+ => Fe3+. Oxygen + 4 Fe2+ + 4 H+ <=> 4 Fe3+ + 2 H2O (R00078, EC 1.16.3.1). Catalysed by bacterioferritin: AOT82_433, AOT82_434.
  Cob(I)alamin => Cobamide coenzyme. ATP + Cob(I)alamin <=> Triphosphate + Cobamide coenzyme (R01492, EC 2.5.1.17). Catalysed by cob(I)alamin adenosyltransferase: AOT82_616.
  Cobinamide => Adenosyl cobinamide. ATP + Cobinamide <=> Triphosphate + Adenosyl cobinamide (R07268, EC 2.5.1.17). Catalysed by cob(I)alamin adenosyltransferase: AOT82_616.
